AGORA2 Streptococcus mutans U2B: Glycine, serine, alanine, and threonine metabolism
Organism: Streptococcus mutans U2B
13 reactions and 15 genes.

1. aspartate kinase, irreversible (ASPKi)
   L-aspartate + ATP -> 4-Phospho-L-aspartate + ADP  (cytosol)
   Genes: 857106.3.691.peg

2. aspartate-semialdehyde dehydrogenase (ASAD), EC 1.2.1.11
   L-Aspartate 4-semialdehyde + NADP+ + phosphate <-> 4-Phospho-L-aspartate + H+ + NADPH  (cytosol)
   Genes: 857106.3.1017_2.peg
   MetaNetX MNXR832

3. choline dehydrogenase (CHOLD), EC 1.1.1.-, 1.1.1.1
   Choline + NAD+ -> betaine aldehyde + H+ + NADH  (cytosol)
   Genes: SMU101_RS02005 or SMU101_RS00855
   Rhea 33054; KEGG R08557; MetaNetX MNXR96697

4. glycine cleavage complex (GCCb), EC 2.1.2.10
   S-Aminomethyldihydrolipoylprotein + 5,6,7,8-Tetrahydrofolate -> Dihydrolipolprotein + 5,10-Methylenetetrahydrofolate + Ammonium  (cytosol)
   Genes: SMU101_RS03150 or WP_002263127.1
   MetaNetX MNXR82977

5. glycine-cleavage complex (GCCc), EC 1.8.1.4
   Dihydrolipolprotein + NAD+ -> H+ + Lipoylprotein + NADH  (cytosol)
   Genes: WP_002263587.1 or WP_002263116.1
   MetaNetX MNXR2572

6. Glycine Hydroxymethyltransferase, Reversible (GHMT2r), EC 2.1.2.1
   L-serine + 5,6,7,8-Tetrahydrofolate <-> Glycine + H2O + 5,10-Methylenetetrahydrofolate  (cytosol)
   Genes: 857106.3.428.peg
   Rhea 15484; KEGG R00945; MetaNetX MNXR100142

7. homoserine dehydrogenase (NADH) (HSDx), EC 1.1.1.3
   L-homoserine + NAD+ <-> L-Aspartate 4-semialdehyde + H+ + NADH  (cytosol)
   Genes: 857106.3.994.peg
   MetaNetX MNXR3044

8. homoserine dehydrogenase (NADPH) (HSDy), EC 1.1.1.3
   L-homoserine + NADP+ <-> L-Aspartate 4-semialdehyde + H+ + NADPH  (cytosol)
   Genes: 857106.3.994.peg
   MetaNetX MNXR3045

9. homoserine kinase (HSK), EC 2.7.1.39
   ATP + L-homoserine -> ADP + H+ + O-phosphonato-L-homoserine(2-)  (cytosol)
   Genes: 857106.3.995_6.peg
   Rhea 13988; KEGG R01771; MetaNetX MNXR100737

10. Threonine Synthase (THRS), EC 4.2.3.1
   H2O + O-phosphonato-L-homoserine(2-) -> phosphate + L-threonine  (cytosol)
   Genes: 857106.3.1560.peg
   KEGG R01466; MetaNetX MNXR104846

11. L-Threonine Deaminase (THRD_L), EC 4.3.1.19
   L-threonine -> 2-Oxobutanoate + Ammonium  (cytosol)
   Genes: 857106.3.923_3.peg
   KEGG R00996; MetaNetX MNXR104714

12. Phosphoserine Transaminase (PSERT), EC 2.6.1.52
   3-phosphonatooxypyruvate(3-) + L-glutamate -> 2-Oxoglutarate + O-Phospho-L-serine  (cytosol)
   Genes: 857106.3.850_2.peg
   Rhea 14332; KEGG R04173; MetaNetX MNXR103225

13. Phosphoserine Phosphatase (L-Serine) (PSP_L), EC 3.1.3.3
   H2O + O-Phospho-L-serine -> phosphate + L-serine  (cytosol)
   Genes: 857106.3.1332_4.peg
   Rhea 21211; KEGG R00582; MetaNetX MNXR103260

Genes: 857106.3.1017_2.peg, 857106.3.691.peg, SMU101_RS02005, SMU101_RS00855, SMU101_RS03150, WP_002263127.1, WP_002263587.1, WP_002263116.1, 857106.3.428.peg, 857106.3.994.peg, 857106.3.995_6.peg, 857106.3.850_2.peg, 857106.3.1332_4.peg, 857106.3.923_3.peg, 857106.3.1560.peg